Pathway: Metabolic pathways - Spiroplasma helicoides (part 1 of 2)
KEGG pathway shj01100
Organism: Spiroplasma helicoides (Prokaryotes > Bacteria > Mycoplasmatota > Spiroplasma)
Derived from the reference map by orthology, which does not show that the pathway is active here.
Class: Pathway map

[Glycolysis (Embden-Meyerhof pathway), glucose => pyruvate (module M00001, complete in this genome)]
1. alpha-D-Glucose <=> alpha-D-Glucose 6-phosphate. ATP + alpha-D-Glucose <=> ADP + alpha-D-Glucose 6-phosphate (R01786, EC 2.7.1.2). Catalysed by glucokinase: glk (SHELI_v1c01700), glk (SHELI_v1c02000), glk (SHELI_v1c05830).
2. alpha-D-Glucose 6-phosphate <=> D-Fructose 6-phosphate (R13199, EC 5.3.1.9). Catalysed by glucose-6-phosphate isomerase: pgi (SHELI_v1c07370).
3. D-Fructose 6-phosphate <=> D-Fructose 1,6-bisphosphate. ATP + D-Fructose 6-phosphate <=> ADP + D-Fructose 1,6-bisphosphate (R00756, EC 2.7.1.11). Catalysed by 6-phosphofructokinase 1: pfkA (SHELI_v1c01890).
4. D-Fructose 1,6-bisphosphate <=> Glycerone phosphate + D-Glyceraldehyde 3-phosphate (R01068, EC 4.1.2.13). Catalysed by fructose-bisphosphate aldolase, class II: gatY-kbaY (SHELI_v1c04920), fbaA (SHELI_v1c11150).
5. Glycerone phosphate <=> D-Glyceraldehyde 3-phosphate. D-Glyceraldehyde 3-phosphate <=> Glycerone phosphate (R01015, EC 5.3.1.1). Catalysed by triosephosphate isomerase (TIM): tpiA (SHELI_v1c01600).
6. D-Glyceraldehyde 3-phosphate <=> 3-Phospho-D-glyceroyl phosphate. D-Glyceraldehyde 3-phosphate + Orthophosphate + NAD+ <=> 3-Phospho-D-glyceroyl phosphate + NADH + H+ (R01061, EC 1.2.1.12). Catalysed by glyceraldehyde 3-phosphate dehydrogenase (phosphorylating): gap (SHELI_v1c07910).
7. 3-Phospho-D-glyceroyl phosphate <=> 3-Phospho-D-glycerate. ATP + 3-Phospho-D-glycerate <=> ADP + 3-Phospho-D-glyceroyl phosphate (R01512, EC 2.7.2.3). Catalysed by phosphoglycerate kinase: pgk (SHELI_v1c07890).
8. 3-Phospho-D-glycerate <=> 2-Phospho-D-glycerate. 2-Phospho-D-glycerate <=> 3-Phospho-D-glycerate (R01518, EC 5.4.2.12). Catalysed by 2,3-bisphosphoglycerate-independent phosphoglycerate mutase: gpmI (SHELI_v1c01620).
9. 2-Phospho-D-glycerate <=> Phosphoenolpyruvate. 2-Phospho-D-glycerate <=> Phosphoenolpyruvate + H2O (R00658, EC 4.2.1.11). Catalysed by enolase 1/2/3: eno (SHELI_v1c01850).
10. Phosphoenolpyruvate <=> Pyruvate. ATP + Pyruvate <=> ADP + Phosphoenolpyruvate (R00200, EC 2.7.1.40). Catalysed by pyruvate kinase: pyk (SHELI_v1c01900), pyk (SHELI_v1c01910).

[Coenzyme A biosynthesis, pantothenate => CoA (module M00120, complete in this genome)]
1. Pantothenate <=> D-4'-Phosphopantothenate. ATP + Pantothenate <=> ADP + D-4'-Phosphopantothenate (R03018, EC 2.7.1.33). Catalysed by type III pantothenate kinase: coaX (SHELI_v1c08270).
2. D-4'-Phosphopantothenate <=> (R)-4'-Phosphopantothenoyl-L-cysteine. CTP + D-4'-Phosphopantothenate + L-Cysteine <=> CMP + Diphosphate + (R)-4'-Phosphopantothenoyl-L-cysteine (R04231, EC 6.3.2.5). Catalysed by phosphopantothenoylcysteine decarboxylase / phosphopantothenate---cysteine ligase: dfp (SHELI_v1c06000).
3. (R)-4'-Phosphopantothenoyl-L-cysteine <=> Pantetheine 4'-phosphate. (R)-4'-Phosphopantothenoyl-L-cysteine <=> Pantetheine 4'-phosphate + CO2 (R03269, EC 4.1.1.36). Catalysed by phosphopantothenoylcysteine decarboxylase / phosphopantothenate---cysteine ligase: dfp.
4. Pantetheine 4'-phosphate <=> Dephospho-CoA. ATP + Pantetheine 4'-phosphate <=> Diphosphate + Dephospho-CoA (R03035, EC 2.7.7.3). Catalysed by pantetheine-phosphate adenylyltransferase: coaD (SHELI_v1c08260).
5. Dephospho-CoA <=> CoA. ATP + Dephospho-CoA <=> ADP + CoA (R00130, EC 2.7.1.24). Catalysed by dephospho-CoA kinase: coaE (SHELI_v1c05600).

[C1-unit interconversion, prokaryotes (module M00140, complete in this genome)]
1. Tetrahydrofolate <=> 5,10-Methylenetetrahydrofolate. 5,10-Methylenetetrahydrofolate + Glycine + H2O <=> Tetrahydrofolate + L-Serine (R00945, EC 2.1.2.1). Catalysed by glycine hydroxymethyltransferase: glyA (SHELI_v1c06370).
2. 5,10-Methylenetetrahydrofolate <=> 5,10-Methenyltetrahydrofolate. 5,10-Methylenetetrahydrofolate + NADP+ <=> 5,10-Methenyltetrahydrofolate + NADPH (R01220, EC 1.5.1.5). Catalysed by methylenetetrahydrofolate dehydrogenase (NADP+) / methenyltetrahydrofolate cyclohydrolase: folD (SHELI_v1c01530).
3. 5,10-Methenyltetrahydrofolate <=> 10-Formyltetrahydrofolate. 5,10-Methenyltetrahydrofolate + H2O <=> 10-Formyltetrahydrofolate + H+ (R01655, EC 3.5.4.9). Catalysed by methylenetetrahydrofolate dehydrogenase (NADP+) / methenyltetrahydrofolate cyclohydrolase: folD.
4. 10-Formyltetrahydrofolate <=> Tetrahydrofolate. Tetrahydrofolate + Formate + ATP <=> ADP + Orthophosphate + 10-Formyltetrahydrofolate (R00943, EC 6.3.4.3). Catalysed by formate--tetrahydrofolate ligase: fhs (SHELI_v1c01540).

[Phosphate acetyltransferase-acetate kinase pathway, acetyl-CoA => acetate (module M00579, complete in this genome)]
1. Acetyl-CoA <=> Acetyl phosphate. Acetyl-CoA + Orthophosphate <=> CoA + Acetyl phosphate (R00230, EC 2.3.1.8). Catalysed by phosphate acetyltransferase: pta (SHELI_v1c08250).
2. Acetyl phosphate <=> Acetate. ATP + Acetate <=> ADP + Acetyl phosphate (R00315, EC 2.7.2.1). Catalysed by acetate kinase: ackA (SHELI_v1c08240).

[Reductive pentose phosphate cycle (Calvin cycle) (module M00165, partly present)]
1. CO2 + D-Ribulose 1,5-bisphosphate <=> 3-Phospho-D-glycerate. Reaction R00024. No gene is listed for this step.
2. 3-Phospho-D-glycerate <=> 3-Phospho-D-glyceroyl phosphate. Reaction R01512 (pgk), as in step 7 of module M00001.
3. 3-Phospho-D-glyceroyl phosphate <=> D-Glyceraldehyde 3-phosphate. Reaction R01061 (gap), as in step 6 of module M00001.
4. D-Glyceraldehyde 3-phosphate <=> Glycerone phosphate. Reaction R01015 (tpiA), as in step 5 of module M00001.
5. D-Glyceraldehyde 3-phosphate + Glycerone phosphate <=> D-Fructose 1,6-bisphosphate. Reaction R01068 (gatY-kbaY, fbaA), as in step 4 of module M00001.
6. D-Fructose 1,6-bisphosphate <=> D-Fructose 6-phosphate. D-Fructose 1,6-bisphosphate + H2O <=> D-Fructose 6-phosphate + Orthophosphate (R00762, EC 3.1.3.11). Catalysed by fructose-1,6-bisphosphatase II: glpX (SHELI_v1c02470).
7. D-Fructose 6-phosphate + D-Glyceraldehyde 3-phosphate <=> D-Erythrose 4-phosphate + D-Xylulose 5-phosphate (R01067, EC 2.2.1.1). Catalysed by transketolase: tkt (SHELI_v1c05810).
8. D-Erythrose 4-phosphate + Glycerone phosphate <=> Sedoheptulose 1,7-bisphosphate. Sedoheptulose 1,7-bisphosphate <=> Glycerone phosphate + D-Erythrose 4-phosphate (R01829, EC 4.1.2.13). Catalysed by fructose-bisphosphate aldolase, class II: gatY-kbaY, fbaA.
9. From the product of step 7: D-Erythrose 4-phosphate + D-Fructose 6-phosphate <=> Sedoheptulose 7-phosphate + D-Glyceraldehyde 3-phosphate. Reaction R08575. No gene is listed for this step.
10. From the product of step 8: Sedoheptulose 1,7-bisphosphate <=> Sedoheptulose 7-phosphate. Reaction R01845. No gene is listed for this step.
11. Sedoheptulose 7-phosphate + D-Glyceraldehyde 3-phosphate <=> D-Ribose 5-phosphate + D-Xylulose 5-phosphate (R01641, EC 2.2.1.1). Catalysed by transketolase: tkt.
12. D-Ribose 5-phosphate <=> D-Ribulose 5-phosphate (R01056, EC 5.3.1.6). Catalysed by ribose 5-phosphate isomerase B: rpiB (SHELI_v1c00580), rpiB (SHELI_v1c09610).
13. From the product of step 11: D-Xylulose 5-phosphate <=> D-Ribulose 5-phosphate. D-Ribulose 5-phosphate <=> D-Xylulose 5-phosphate (R01529, EC 5.1.3.1). Catalysed by ribulose-phosphate 3-epimerase: rpe (SHELI_v1c07760), rpe (SHELI_v1c09620), rpe (SHELI_v1c10180).
14. D-Ribulose 5-phosphate <=> D-Ribulose 1,5-bisphosphate. Reaction R01523. No gene is listed for this step.

[Pentose phosphate pathway (Pentose phosphate cycle) (module M00004, partly present)]
1. beta-D-Glucose 6-phosphate <=> D-Glucono-1,5-lactone 6-phosphate. Reaction R02736 or R10907. No gene is listed for this step.
2. D-Glucono-1,5-lactone 6-phosphate <=> 6-Phospho-D-gluconate. Reaction R02035. No gene is listed for this step.
3. 6-Phospho-D-gluconate <=> D-Ribulose 5-phosphate. 6-Phospho-D-gluconate + NADP+ <=> D-Ribulose 5-phosphate + CO2 + NADPH + H+ (R01528, EC 1.1.1.44). Catalysed by 6-phosphogluconate dehydrogenase: gnd (SHELI_v1c07280). Alternatively: 6-Phospho-D-gluconate + NAD+ <=> D-Ribulose 5-phosphate + CO2 + NADH + H+ (R10221, EC 1.1.1.343). Catalysed by 6-phosphogluconate dehydrogenase: gnd.
4. D-Ribulose 5-phosphate <=> D-Xylulose 5-phosphate. Reaction R01529 (rpe), as in step 13 of module M00165.
5. From the product of step 3: D-Ribulose 5-phosphate <=> D-Ribose 5-phosphate. Reaction R01056 (rpiB), as in step 12 of module M00165.
6. D-Ribose 5-phosphate + D-Xylulose 5-phosphate <=> Sedoheptulose 7-phosphate + D-Glyceraldehyde 3-phosphate. Reaction R01641 (tkt), as in step 11 of module M00165.
7. Sedoheptulose 7-phosphate + D-Glyceraldehyde 3-phosphate <=> D-Erythrose 4-phosphate + D-Fructose 6-phosphate. Reaction R08575. No gene is listed for this step.
8. D-Erythrose 4-phosphate + D-Xylulose 5-phosphate <=> D-Fructose 6-phosphate + D-Glyceraldehyde 3-phosphate. Reaction R01067 (tkt), as in step 7 of module M00165.
9. D-Fructose 6-phosphate <=> alpha-D-Glucose 6-phosphate. Reaction R13199 (pgi), as in step 2 of module M00001.
10. alpha-D-Glucose 6-phosphate <=> beta-D-Glucose 6-phosphate (R02739, EC 5.3.1.9). Catalysed by glucose-6-phosphate isomerase: pgi.

[C5 isoprenoid biosynthesis, non-mevalonate pathway (module M00096, partly present)]
1. D-Glyceraldehyde 3-phosphate + Pyruvate <=> 1-Deoxy-D-xylulose 5-phosphate. Pyruvate + D-Glyceraldehyde 3-phosphate <=> 1-Deoxy-D-xylulose 5-phosphate + CO2 (R05636, EC 2.2.1.7). Catalysed by 1-deoxy-D-xylulose-5-phosphate synthase: dxs (SHELI_v1c05660).
2. 1-Deoxy-D-xylulose 5-phosphate <=> 2-C-Methyl-D-erythritol 4-phosphate. 2-C-Methyl-D-erythritol 4-phosphate + NADP+ <=> 1-Deoxy-D-xylulose 5-phosphate + NADPH + H+ (R05688, EC 1.1.1.267). Catalysed by 1-deoxy-D-xylulose-5-phosphate reductoisomerase: dxr (SHELI_v1c06820).
3. 2-C-Methyl-D-erythritol 4-phosphate <=> 4-(Cytidine 5'-diphospho)-2-C-methyl-D-erythritol. 2-C-Methyl-D-erythritol 4-phosphate + CTP <=> 4-(Cytidine 5'-diphospho)-2-C-methyl-D-erythritol + Diphosphate (R05633, EC 2.7.7.60). Catalysed by 2-C-methyl-D-erythritol 4-phosphate cytidylyltransferase: ispD (SHELI_v1c00200).
4. 4-(Cytidine 5'-diphospho)-2-C-methyl-D-erythritol <=> 2-Phospho-4-(cytidine 5'-diphospho)-2-C-methyl-D-erythritol. 4-(Cytidine 5'-diphospho)-2-C-methyl-D-erythritol + ATP <=> 2-Phospho-4-(cytidine 5'-diphospho)-2-C-methyl-D-erythritol + ADP (R05634, EC 2.7.1.148). Catalysed by 4-diphosphocytidyl-2-C-methyl-D-erythritol kinase: ispE (SHELI_v1c11400).
5. 2-Phospho-4-(cytidine 5'-diphospho)-2-C-methyl-D-erythritol <=> 2-C-Methyl-D-erythritol 2,4-cyclodiphosphate. 2-Phospho-4-(cytidine 5'-diphospho)-2-C-methyl-D-erythritol <=> 2-C-Methyl-D-erythritol 2,4-cyclodiphosphate + CMP (R05637, EC 4.6.1.12). Catalysed by 2-C-methyl-D-erythritol 2,4-cyclodiphosphate synthase: ispF (SHELI_v1c11200).
6. 2-C-Methyl-D-erythritol 2,4-cyclodiphosphate <=> 1-Hydroxy-2-methyl-2-butenyl 4-diphosphate. 2-C-Methyl-D-erythritol 2,4-cyclodiphosphate + 2 Reduced ferredoxin <=> 1-Hydroxy-2-methyl-2-butenyl 4-diphosphate + H2O + 2 Oxidized ferredoxin (R08689, EC 1.17.7.1). Catalysed by (E)-4-hydroxy-3-methylbut-2-enyl-diphosphate synthase: ispG (SHELI_v1c02390). Alternatively: 1-Hydroxy-2-methyl-2-butenyl 4-diphosphate + H2O + Oxidized flavodoxin <=> 2-C-Methyl-D-erythritol 2,4-cyclodiphosphate + Reduced flavodoxin (R10859, EC 1.17.7.3). Catalysed by (E)-4-hydroxy-3-methylbut-2-enyl-diphosphate synthase: ispG.
7. 1-Hydroxy-2-methyl-2-butenyl 4-diphosphate <=> Isopentenyl diphosphate. 1-Hydroxy-2-methyl-2-butenyl 4-diphosphate + 2 Reduced ferredoxin + 2 H+ <=> Isopentenyl diphosphate + 2 Oxidized ferredoxin + H2O (R05884, EC 1.17.7.4). Catalysed by 4-hydroxy-3-methylbut-2-en-1-yl diphosphate reductase: ispH (SHELI_v1c06620).
8. Isopentenyl diphosphate <=> Dimethylallyl diphosphate. Reaction R01123. No gene is listed for this step.

[Tetrahydrofolate biosynthesis, GTP => THF (module M00126, partly present)]
1. GTP <=> Formamidopyrimidine nucleoside triphosphate. GTP + H2O <=> Formamidopyrimidine nucleoside triphosphate (R00428, EC 3.5.4.16). Catalysed by GTP cyclohydrolase I: SHELI_v1c06630.
2. Formamidopyrimidine nucleoside triphosphate <=> 2,5-Diaminopyrimidine nucleoside triphosphate. Formamidopyrimidine nucleoside triphosphate + H2O <=> 2,5-Diaminopyrimidine nucleoside triphosphate + Formate (R05046, EC 3.5.4.16). Catalysed by GTP cyclohydrolase I: SHELI_v1c06630.
3. 2,5-Diaminopyrimidine nucleoside triphosphate <=> 2,5-Diamino-6-(5'-triphosphoryl-3',4'-trihydroxy-2'-oxopentyl)-amino-4-oxopyrimidine (R05048, EC 3.5.4.16). Catalysed by GTP cyclohydrolase I: SHELI_v1c06630.
4. 2,5-Diamino-6-(5'-triphosphoryl-3',4'-trihydroxy-2'-oxopentyl)-amino-4-oxopyrimidine <=> 7,8-Dihydroneopterin 3'-triphosphate. 7,8-Dihydroneopterin 3'-triphosphate + H2O <=> 2,5-Diamino-6-(5'-triphosphoryl-3',4'-trihydroxy-2'-oxopentyl)-amino-4-oxopyrimidine (R04639, EC 3.5.4.16). Catalysed by GTP cyclohydrolase I: SHELI_v1c06630.
5. 7,8-Dihydroneopterin 3'-triphosphate <=> Dihydroneopterin phosphate. Reaction R04638. No gene is listed for this step.
6. Dihydroneopterin phosphate <=> 7,8-Dihydroneopterin. Reaction R04621. No gene is listed for this step.
7. 7,8-Dihydroneopterin <=> 6-(Hydroxymethyl)-7,8-dihydropterin. Reaction R03504. No gene is listed for this step.
8. 6-(Hydroxymethyl)-7,8-dihydropterin <=> 6-Hydroxymethyl-7,8-dihydropterin diphosphate. Reaction R03503. No gene is listed for this step.
9. From the product of step 7: 6-(Hydroxymethyl)-7,8-dihydropterin <=> Dihydropteroate. Reaction R03066. No gene is listed for this step.
10. From the product of step 8: 6-Hydroxymethyl-7,8-dihydropterin diphosphate <=> Dihydropteroate. Reaction R03067. No gene is listed for this step.
11. Dihydropteroate <=> Dihydrofolate. ATP + Dihydropteroate + L-Glutamate <=> ADP + Orthophosphate + Dihydrofolate (R02237, EC 6.3.2.12, 6.3.2.17). Catalysed by dihydrofolate synthase / folylpolyglutamate synthase: folC (SHELI_v1c00780).
12. Dihydrofolate <=> Tetrahydrofolate. Tetrahydrofolate + NAD+ <=> Dihydrofolate + NADH + H+ (R00936, EC 1.5.1.3). Catalysed by dihydrofolate reductase: dfrA (SHELI_v1c06970). Alternatively: Tetrahydrofolate + NADP+ <=> Dihydrofolate + NADPH + H+ (R00939, EC 1.5.1.3). Catalysed by dihydrofolate reductase: dfrA.

[Guanine ribonucleotide biosynthesis, IMP => GDP,GTP (module M00050, partly present)]
1. IMP <=> Xanthosine 5'-phosphate. IMP + NAD+ + H2O <=> Xanthosine 5'-phosphate + NADH + H+ (R01130, EC 1.1.1.205). Catalysed by IMP dehydrogenase: guaB (SHELI_v1c08190).
2. Xanthosine 5'-phosphate <=> GMP. ATP + Xanthosine 5'-phosphate + Ammonia <=> AMP + Diphosphate + GMP (R01230, EC 6.3.5.2). Catalysed by GMP synthase (glutamine-hydrolysing): guaA (SHELI_v1c08200). Alternatively: ATP + Xanthosine 5'-phosphate + L-Glutamine + H2O <=> AMP + Diphosphate + GMP + L-Glutamate (R01231, EC 6.3.5.2). Catalysed by GMP synthase (glutamine-hydrolysing): guaA.
3. GMP <=> GDP. ATP + GMP <=> ADP + GDP (R00332, EC 2.7.4.8). Catalysed by guanylate kinase: gmk (SHELI_v1c07820).
4. GDP <=> GTP. Reaction R00330. No gene is listed for this step.

[Deoxyribonucleotide biosynthesis, ADP/GDP/CDP/UDP => dATP/dGTP/dCTP/dUTP (module M00053, partly present)]
1. ADP <=> dADP. dADP + Thioredoxin disulfide + H2O <=> Thioredoxin + ADP (R02017, EC 1.17.4.1). Catalysed by ribonucleoside-diphosphate reductase alpha chain: nrdE (SHELI_v1c10930); ribonucleoside-diphosphate reductase beta chain: nrdF (SHELI_v1c10950).
2. dADP <=> dATP. Reaction R01137. No gene is listed for this step.
3. New starting compound: GDP <=> dGDP. dGDP + Thioredoxin disulfide + H2O <=> GDP + Thioredoxin (R02019, EC 1.17.4.1). Catalysed by ribonucleoside-diphosphate reductase alpha chain: nrdE; ribonucleoside-diphosphate reductase beta chain: nrdF.
4. dGDP <=> dGTP. Reaction R01857. No gene is listed for this step.
5. New starting compound: CDP <=> dCDP. dCDP + Thioredoxin disulfide + H2O <=> Thioredoxin + CDP (R02024, EC 1.17.4.1). Catalysed by ribonucleoside-diphosphate reductase alpha chain: nrdE; ribonucleoside-diphosphate reductase beta chain: nrdF.
6. dCDP <=> dCTP. Reaction R02326. No gene is listed for this step.
7. New starting compound: UDP <=> dUDP. dUDP + Thioredoxin disulfide + H2O <=> Thioredoxin + UDP (R02018, EC 1.17.4.1). Catalysed by ribonucleoside-diphosphate reductase alpha chain: nrdE; ribonucleoside-diphosphate reductase beta chain: nrdF.
8. dUDP <=> dUTP. Reaction R02331. No gene is listed for this step.

[Adenine ribonucleotide biosynthesis, IMP => ADP,ATP (module M00049, partly present)]
1. IMP <=> N6-(1,2-Dicarboxyethyl)-AMP. GTP + IMP + L-Aspartate <=> GDP + Orthophosphate + N6-(1,2-Dicarboxyethyl)-AMP (R01135, EC 6.3.4.4). Catalysed by adenylosuccinate synthase: purA (SHELI_v1c11340).
2. N6-(1,2-Dicarboxyethyl)-AMP <=> AMP. N6-(1,2-Dicarboxyethyl)-AMP <=> Fumarate + AMP (R01083, EC 4.3.2.2). Catalysed by adenylosuccinate lyase: purB (SHELI_v1c11330).
3. AMP <=> ADP. ATP + AMP <=> 2 ADP (R00127, EC 2.7.4.3). Catalysed by adenylate kinase: adk (SHELI_v1c08540).
4. ADP <=> ATP. Reaction R00331. No gene is listed for this step.

[Pyrimidine ribonucleotide biosynthesis, UMP => UDP/UTP,CDP/CTP (module M00052, partly present)]
1. UMP <=> UDP. ATP + UMP <=> ADP + UDP (R00158, EC 2.7.4.22). Catalysed by uridylate kinase: pyrH (SHELI_v1c02350).
2. UDP <=> UTP. Reaction R00156. No gene is listed for this step.
3. UTP <=> CTP. ATP + UTP + Ammonia <=> ADP + Orthophosphate + CTP (R00571, EC 6.3.4.2). Catalysed by CTP synthase: pyrG (SHELI_v1c11160). Alternatively: ATP + UTP + L-Glutamine + H2O <=> ADP + Orthophosphate + CTP + L-Glutamate (R00573, EC 6.3.4.2). Catalysed by CTP synthase: pyrG.
4. CTP <=> CDP. Reaction R00570. No gene is listed for this step.

[Pyrimidine deoxyribonucleotide biosynthesis, UDP => dTTP (module M00938, partly present)]
1. UDP <=> dUDP. Reaction R02018 (nrdE, nrdF), as in step 7 of module M00053.
2. dUDP <=> dUTP. Reaction R02331. No gene is listed for this step.
3. dUTP <=> dUMP. Reaction R02100. No gene is listed for this step.
4. dUMP <=> dTMP. dUMP + 5,10-Methylenetetrahydrofolate <=> Dihydrofolate + dTMP (R02101, EC 2.1.1.45). Catalysed by thymidylate synthase: thyA (SHELI_v1c06980).
5. dTMP <=> dTDP. ATP + dTMP <=> ADP + dTDP (R02094, EC 2.7.4.9). Catalysed by dTMP kinase: tmk (SHELI_v1c00090).
6. dTDP <=> dTTP. Reaction R02093. No gene is listed for this step.

[Methionine degradation (module M00035, partly present)]
1. L-Methionine <=> S-Adenosyl-L-methionine. Orthophosphate + Diphosphate + S-Adenosyl-L-methionine <=> ATP + L-Methionine + H2O (R00177, EC 2.5.1.6). Catalysed by S-adenosylmethionine synthetase: metK (SHELI_v1c07520).
2. S-Adenosyl-L-methionine <=> S-Adenosyl-L-homocysteine. S-Adenosyl-L-methionine + DNA cytosine <=> S-Adenosyl-L-homocysteine + 5-Methylcytosine in DNA (R04858, EC 2.1.1.37). Catalysed by DNA (cytosine-5)-methyltransferase 1: dcm (SHELI_v1c03530).
3. S-Adenosyl-L-homocysteine <=> L-Homocysteine. Reaction R00192. No gene is listed for this step.
4. L-Serine + L-Homocysteine <=> L-Cystathionine. Reaction R01290. No gene is listed for this step.

[Further reactions]
  Acetaldehyde <=> Acetyl-CoA. Acetaldehyde + CoA + NAD+ <=> Acetyl-CoA + NADH + H+ (R00228, EC 1.2.1.10). Catalysed by acetaldehyde dehydrogenase / alcohol dehydrogenase: adhE (SHELI_v1c08310).
  5'-Methylthioadenosine <=> 5-Methylthio-D-ribose. 5'-Methylthioadenosine + H2O <=> Adenine + 5-Methylthio-D-ribose (R01401, EC 3.2.2.9). Catalysed by adenosylhomocysteine nucleosidase: mtnN (SHELI_v1c06580).
  1-(5'-Phosphoribosyl)-5-amino-4-(N-succinocarboxamide)-imidazole <=> 1-(5'-Phosphoribosyl)-5-amino-4-imidazolecarboxamide. 1-(5'-Phosphoribosyl)-5-amino-4-(N-succinocarboxamide)-imidazole <=> Fumarate + 1-(5'-Phosphoribosyl)-5-amino-4-imidazolecarboxamide (R04559, EC 4.3.2.2). Catalysed by adenylosuccinate lyase: purB.
  L-Glutamate <=> L-Glutamyl-tRNA(Glu). tRNA(Glu) + L-Glutamate + ATP <=> L-Glutamyl-tRNA(Glu) + Diphosphate + AMP (R05578, EC 6.1.1.24). Catalysed by nondiscriminating glutamyl-tRNA synthetase: gltX (SHELI_v1c11190).
  Glycine <=> Ammonia. Glycine + Tetrahydrofolate + NAD+ <=> 5,10-Methylenetetrahydrofolate + Ammonia + CO2 + NADH + H+ (R01221, EC 1.4.1.27). Catalysed by dihydrolipoyl dehydrogenase: pdhD (SHELI_v1c10680).
  Uridine <=> alpha-D-Ribose 1-phosphate. Uridine + Orthophosphate <=> Uracil + alpha-D-Ribose 1-phosphate (R01876, EC 2.4.2.2). Catalysed by pyrimidine-nucleoside phosphorylase: deoA (SHELI_v1c06950).
  Guanosine <=> alpha-D-Ribose 1-phosphate. Guanosine + Orthophosphate <=> Guanine + alpha-D-Ribose 1-phosphate (R02147, EC 2.4.2.1). Catalysed by purine-nucleoside phosphorylase: punA (SHELI_v1c08880); purine-nucleoside phosphorylase: deoD (SHELI_v1c00980).
  5-Amino-6-(5'-phospho-D-ribitylamino)uracil <=> 5-Amino-6-(1-D-ribitylamino)uracil. 5-Amino-6-(5'-phospho-D-ribitylamino)uracil + H2O <=> 5-Amino-6-(1-D-ribitylamino)uracil + Orthophosphate (R07280, EC 3.1.3.104). Catalysed by 5-amino-6-(5-phospho-D-ribitylamino)uracil phosphatase: SHELI_v1c05310, SHELI_v1c10730.
  Riboflavin <=> FMN. ATP + Riboflavin <=> ADP + FMN (R00549, EC 2.7.1.26). Catalysed by riboflavin kinase / FMN adenylyltransferase: ribC (SHELI_v1c03500), ribC_ribF (SHELI_v1c05720).
  FMN <=> FAD. ATP + FMN <=> Diphosphate + FAD (R00161, EC 2.7.7.2). Catalysed by riboflavin kinase / FMN adenylyltransferase: ribC, ribC_ribF.
  Adenylyl-[sulfur-carrier protein] <=> Thiocarboxy-[sulfur-carrier protein]. [Enzyme]-S-sulfanylcysteine + Adenylyl-[sulfur-carrier protein] + Reduced acceptor <=> AMP + Thiocarboxy-[sulfur-carrier protein] + [Enzyme]-cysteine + Acceptor (R07461, EC 2.8.1.4). Catalysed by tRNA uracil 4-sulfurtransferase: thiI (SHELI_v1c07990).
  N-Succinyl-LL-2,6-diaminoheptanedioate <=> LL-2,6-Diaminoheptanedioate. N-Succinyl-LL-2,6-diaminoheptanedioate + H2O <=> Succinate + LL-2,6-Diaminoheptanedioate (R02734, EC 3.5.1.18). Catalysed by succinyl-diaminopimelate desuccinylase: pepV (SHELI_v1c02280).
  L-Cystathionine <=> L-Homocysteine. L-Cystathionine + H2O <=> L-Homocysteine + Ammonia + Pyruvate (R01286, EC 4.4.1.13). Catalysed by cysteine-S-conjugate beta-lyase: patB (SHELI_v1c05560).
  Nicotinate D-ribonucleotide <=> Deamino-NAD+. ATP + Nicotinate D-ribonucleotide <=> Diphosphate + Deamino-NAD+ (R03005, EC 2.7.7.18). Catalysed by nicotinate-nucleotide adenylyltransferase: nadD (SHELI_v1c06590).
  Deamino-NAD+ <=> NAD+. ATP + Deamino-NAD+ + Ammonia <=> AMP + Diphosphate + NAD+ (R00189, EC 6.3.1.5). Catalysed by NAD+ synthase: nadE (SHELI_v1c02970).
  Enzyme N6-(dihydrolipoyl)lysine <=> Enzyme N6-(lipoyl)lysine. Enzyme N6-(dihydrolipoyl)lysine + NAD+ <=> Enzyme N6-(lipoyl)lysine + NADH + H+ (R07618, EC 1.8.1.4). Catalysed by dihydrolipoyl dehydrogenase: pdhD.
  Anthraniloyl-CoA <=> 2-Methylquinolin-4-ol. Anthraniloyl-CoA + 2 Malonyl-CoA <=> 2-Methylquinolin-4-ol + 3 CO2 + 3 CoA (R12049, EC 2.3.1.-). Catalysed by acyl carrier protein: acpP (SHELI_v1c08160).
  2-Dehydro-3-deoxy-6-phospho-D-gluconate <=> D-Glyceraldehyde 3-phosphate + Pyruvate (R05605, EC 4.1.2.14). Catalysed by 2-dehydro-3-deoxyphosphogluconate aldolase / (4S)-4-hydroxy-2-oxoglutarate aldolase: kdgA (SHELI_v1c10440).
  D-Glyceraldehyde 3-phosphate <=> 3-Phospho-D-glycerate. D-Glyceraldehyde 3-phosphate + NADP+ + H2O <=> 3-Phospho-D-glycerate + NADPH + H+ (R01058, EC 1.2.1.9). Catalysed by glyceraldehyde-3-phosphate dehydrogenase (NADP+): gapN (SHELI_v1c07320).
  Inosine <=> Hypoxanthine. Inosine + Orthophosphate <=> Hypoxanthine + alpha-D-Ribose 1-phosphate (R01863, EC 2.4.2.1). Catalysed by purine-nucleoside phosphorylase: punA; purine-nucleoside phosphorylase: deoD.
  Thiamin monophosphate <=> Thiamine. Thiamin monophosphate + H2O <=> Thiamine + Orthophosphate (R02135, EC 3.1.3.100). Catalysed by ribosome biogenesis GTPase / thiamine phosphate phosphatase: engC (SHELI_v1c07770).
  Thiamine <=> Thiamin diphosphate. ATP + Thiamine <=> AMP + Thiamin diphosphate (R00619, EC 2.7.6.2). Catalysed by thiamine pyrophosphokinase: thiN (SHELI_v1c07750).
  S-Adenosyl-L-homocysteine <=> S-Ribosyl-L-homocysteine. S-Adenosyl-L-homocysteine + H2O <=> S-Ribosyl-L-homocysteine + Adenine (R00194, EC 3.2.2.9). Catalysed by adenosylhomocysteine nucleosidase: mtnN.
  Ascorbate <=> L-Ascorbate 6-phosphate. Protein N(pi)-phospho-L-histidine + Ascorbate <=> Protein histidine + L-Ascorbate 6-phosphate (R07671, EC 2.7.1.194). Catalysed by ascorbate PTS system EIIA or EIIAB component: sgaA (SHELI_v1c10210); ascorbate PTS system EIIB component: sgaB (SHELI_v1c10190), sgaT (SHELI_v1c10200).
  (S)-1-Pyrroline-5-carboxylate <=> L-Proline. L-Proline + NADP+ <=> (S)-1-Pyrroline-5-carboxylate + NADPH + H+ (R01251, EC 1.5.1.2). Catalysed by pyrroline-5-carboxylate reductase: proC (SHELI_v1c02300).
  Dihydrolipoylprotein <=> Lipoylprotein. Dihydrolipoylprotein + NAD+ <=> Lipoylprotein + NADH + H+ (R03815, EC 1.8.1.4). Catalysed by dihydrolipoyl dehydrogenase: pdhD.
  1-Acyl-sn-glycerol 3-phosphate <=> Phosphatidate. Phosphatidate + CoA <=> 1-Acyl-sn-glycerol 3-phosphate + Acyl-CoA (R02241, EC 2.3.1.51). Catalysed by 1-acyl-sn-glycerol-3-phosphate acyltransferase: plsC (SHELI_v1c06960).
  (S)-1-Pyrroline-5-carboxylate <=> L-Proline. L-Proline + NAD+ <=> (S)-1-Pyrroline-5-carboxylate + NADH + H+ (R01248, EC 1.5.1.2). Catalysed by pyrroline-5-carboxylate reductase: proC.
  alpha-D-Glucose 6-phosphate <=> D-Glucose 1-phosphate. D-Glucose 1-phosphate <=> alpha-D-Glucose 6-phosphate (R00959, EC 5.4.2.2). Catalysed by phosphoglucomutase: manB (SHELI_v1c02810).
  Phosphatidate <=> CDP-diacylglycerol. CTP + Phosphatidate <=> Diphosphate + CDP-diacylglycerol (R01799, EC 2.7.7.41). Catalysed by phosphatidate cytidylyltransferase: cdsA (SHELI_v1c06830).
  D-Glucose 1-phosphate <=> D-Glucose 6-phosphate (R08639, EC 5.4.2.2). Catalysed by phosphoglucomutase: manB.
  D-Ribose 5-phosphate <=> 5-Phospho-alpha-D-ribose 1-diphosphate. ATP + D-Ribose 5-phosphate <=> AMP + 5-Phospho-alpha-D-ribose 1-diphosphate (R01049, EC 2.7.6.1). Catalysed by ribose-phosphate pyrophosphokinase: prsA (SHELI_v1c11360).
  2-Oxoadipate <=> Glutaryl-CoA. 2-Oxoadipate + CoA + NAD+ <=> Glutaryl-CoA + CO2 + NADH + H+ (R01933, EC 1.2.1.-). Catalysed by dihydrolipoyl dehydrogenase: pdhD.
  Octanoic acid <=> [Lipoyl-carrier protein E2]-N6-octanoyl-L-lysine. ATP + Octanoic acid + Lipoyl-carrier protein E2 <=> [Lipoyl-carrier protein E2]-N6-octanoyl-L-lysine + AMP + Diphosphate (R12429, EC 6.3.1.20). Catalysed by lipoate---protein ligase: lplA (SHELI_v1c10720).
  Retinol <=> Retinal. Retinol + NAD+ <=> Retinal + NADH + H+ (R02124, EC 1.1.1.1). Catalysed by alcohol dehydrogenase, propanol-preferring: adhP (SHELI_v1c08890).
  CoA <=> Acyl-carrier protein. CoA + Apo-[acyl-carrier protein] <=> Adenosine 3',5'-bisphosphate + Acyl-carrier protein (R01625, EC 2.7.8.7). Catalysed by holo-[acyl-carrier protein] synthase: acpS (SHELI_v1c06990).
  Propanoyl-CoA <=> Propanoyl phosphate. Propanoyl-CoA + Orthophosphate <=> Propanoyl phosphate + CoA (R00921, EC 2.3.1.8). Catalysed by phosphate acetyltransferase: pta.
  Pyruvate <=> Acetyl-CoA. Pyruvate + CoA + NAD+ <=> Acetyl-CoA + CO2 + NADH + H+ (R00209, EC 1.2.1.104). Catalysed by pyruvate dehydrogenase E1 component subunit alpha: pdhA (SHELI_v1c10710); pyruvate dehydrogenase E1 component subunit beta: pdhB (SHELI_v1c10700); dihydrolipoyl dehydrogenase: pdhD; pyruvate dehydrogenase E2 component (dihydrolipoyllysine-residue acetyltransferase): pdhC (SHELI_v1c10690).
  Pyruvate <=> Acetyl-CoA. Acetyl-CoA + Formate <=> CoA + Pyruvate (R00212, EC 2.3.1.54). Catalysed by formate C-acetyltransferase: pflD (SHELI_v1c08300).
  Pyruvate <=> (S)-Lactate. (S)-Lactate + NAD+ <=> Pyruvate + NADH + H+ (R00703, EC 1.1.1.27). Catalysed by L-lactate dehydrogenase: ldh (SHELI_v1c00920).
  Pyruvate <=> L-Cysteine. L-Cysteine + H2O <=> Hydrogen sulfide + Pyruvate + Ammonia (R00782, EC 4.4.1.13). Catalysed by cysteine-S-conjugate beta-lyase: patB.
